A KEGG organism pathway
Organism: Picosynechococcus sp. PCC 7003 (Prokaryotes > Bacteria > Cyanobacteriota > Picosynechococcus)
The steps and any description are KEGG's general ones. This genome's genes are matched to them by orthology.

[Reactions]
* Taurine => 5-L-Glutamyl-taurine. (5-L-Glutamyl)-peptide + Taurine <=> Peptide + 5-L-Glutamyl-taurine (R01687, EC 2.3.2.2). Catalysed by gamma-glutamyltranspeptidase / glutathione hydrolase: AWQ21_15285.
* L-Alanine <=> Pyruvate. L-Alanine + NAD+ + H2O <=> Pyruvate + Ammonia + NADH + H+ (R00396, EC 1.4.1.1). Catalysed by alanine dehydrogenase: AWQ21_13970.

This pathway is Taurine and hypotaurine metabolism - Picosynechococcus sp. PCC 7003.
KEGG pathway syl00430
Class: Metabolism > Metabolism of other amino acids
